The Consensus Genome-Scale Metabolic Model of Yeast (nsdeshmukh306-ai/cncm-i745-digital-twin): Glycerolipid metabolism (part 3 of 3)
Organism: Saccharomyces cerevisiae S288C
364 reactions and 29 genes.

230. lysoPE (1-16:1) oleoyl-CoA acyltransferase, lipid particle, EC 3.1.1.3
   oleoyl-CoA + 1-acylglycerophosphoethanolamine (16:1) => CoA + phosphatidylethanolamine (1-16:1, 2-18:1)  (lipid particle)
   Genes: TGL3 [YMR313C]
   Evidence: PMID 20016004

231. PE phospholipase A2 (1-16:1, 2-18:1), lipid particle, EC 3.1.1.3
   H2O + phosphatidylethanolamine (1-16:1, 2-18:1) => H+ + oleate + 1-acylglycerophosphoethanolamine (16:1)  (lipid particle)
   Genes: TGL4 [YKR089C]
   Evidence: PMID 22345606

232. PE phospholipase A2 (1-18:0, 2-16:1), lipid particle, EC 3.1.1.3
   H2O + phosphatidylethanolamine (1-18:0, 2-16:1) => H+ + palmitoleate + 1-acylglycerophosphoethanolamine (18:0)  (lipid particle)
   Genes: TGL4 [YKR089C]
   Evidence: PMID 22345606

233. lysoPE (1-18:0) oleoyl-CoA acyltransferase, lipid particle, EC 3.1.1.3
   oleoyl-CoA + 1-acylglycerophosphoethanolamine (18:0) => CoA + phosphatidylethanolamine (1-18:0, 2-18:1)  (lipid particle)
   Genes: TGL3 [YMR313C]
   Evidence: PMID 20016004

234. PE phospholipase A2 (1-18:0, 2-18:1), lipid particle, EC 3.1.1.3
   H2O + phosphatidylethanolamine (1-18:0, 2-18:1) => H+ + oleate + 1-acylglycerophosphoethanolamine (18:0)  (lipid particle)
   Genes: TGL4 [YKR089C]
   Evidence: PMID 22345606

235. PE phospholipase A2 (1-18:1, 2-16:1), lipid particle, EC 3.1.1.3
   H2O + phosphatidylethanolamine (1-18:1, 2-16:1) => H+ + palmitoleate + 1-acylglycerophosphoethanolamine (18:1)  (lipid particle)
   Genes: TGL4 [YKR089C]
   Evidence: PMID 22345606

236. lysoPE (1-18:1) oleoyl-CoA acyltransferase, lipid particle, EC 3.1.1.3
   oleoyl-CoA + 1-acylglycerophosphoethanolamine (18:1) => CoA + phosphatidylethanolamine (1-18:1, 2-18:1)  (lipid particle)
   Genes: TGL3 [YMR313C]
   Evidence: PMID 20016004

237. PE phospholipase A2 (1-18:1, 2-18:1), lipid particle, EC 3.1.1.3
   H2O + phosphatidylethanolamine (1-18:1, 2-18:1) => H+ + oleate + 1-acylglycerophosphoethanolamine (18:1)  (lipid particle)
   Genes: TGL4 [YKR089C]
   Evidence: PMID 22345606

238. D-Glyceraldehyde:NAD+ oxidoreductase, EC 1.2.1.3
   D-glyceraldehyde + H2O + NAD <=> 2 H+ + NADH + D-Glycerate  (cytoplasm)
   Genes: HFD1 [YMR110C]
   KEGG R01752; MetaNetX MNXR100310
   Note: added after new annotation (PR #142)

239. Glycerol-2-phosphate phosphohydrolase, EC 3.1.3.19
   H2O + glycerol 2-phosphate(2-) => glycerol + phosphate  (cytoplasm)
   KEGG R01043; MetaNetX MNXR99852
   Note: added after the Biolog update (PR #149); rhea:13105;glycerol 2-phosphate(2-)_P Source

240. glycerol-1-phosphate phosphohydrolase
   H2O + glycerol 1-phosphate => glycerol + phosphate  (cytoplasm)
   Genes: GPP1 [YIL053W] or GPP2 [YER062C]
   KEGG R08658; MetaNetX MNXR112173
   Note: added after the Biolog update (PR #149); glycerol 1-phosphate_P Source

241. PA phosphatase (1-16:0, 2-16:1), vacuolar membrane, EC 3.1.3.4, 3.1.3.81
   phosphatidate (1-16:0, 2-16:1) + H2O => phosphate + diglyceride (1-16:0, 2-16:1) + 2 H+  (vacuolar membrane)
   Genes: DPP1 [YDR284C]
   Evidence: PMID 22345606
   Note: model.S(1658,1044) curated (PR #222)

242. PA phosphatase (1-16:0, 2-18:1), vacuolar membrane, EC 3.1.3.4, 3.1.3.81
   H2O + phosphatidate (1-16:0, 2-18:1) => phosphate + diglyceride (1-16:0, 2-18:1) + 2 H+  (vacuolar membrane)
   Genes: DPP1 [YDR284C]
   Evidence: PMID 22345606
   Note: model.S(1658,1045) curated (PR #222)

243. PA phosphatase (1-16:1, 2-16:1), vacuolar membrane, EC 3.1.3.4, 3.1.3.81
   H2O + phosphatidate (1-16:1, 2-16:1) => phosphate + diglyceride (1-16:1, 2-16:1) + 2 H+  (vacuolar membrane)
   Genes: DPP1 [YDR284C]
   Evidence: PMID 22345606
   Note: model.S(1658,1046) curated (PR #222)

244. PA phosphatase (1-16:1, 2-18:1), vacuolar membrane, EC 3.1.3.4, 3.1.3.81
   H2O + phosphatidate (1-16:1, 2-18:1) => phosphate + diglyceride (1-16:1, 2-18:1) + 2 H+  (vacuolar membrane)
   Genes: DPP1 [YDR284C]
   Evidence: PMID 22345606
   Note: model.S(1658,1047) curated (PR #222)

245. PA phosphatase (1-18:0, 2-16:1), vacuolar membrane, EC 3.1.3.4, 3.1.3.81
   H2O + phosphatidate (1-18:0, 2-16:1) => phosphate + diglyceride (1-18:0, 2-16:1) + 2 H+  (vacuolar membrane)
   Genes: DPP1 [YDR284C]
   Evidence: PMID 22345606
   Note: model.S(1658,1048) curated (PR #222)

246. PA phosphatase (1-18:0, 2-18:1), vacuolar membrane, EC 3.1.3.4, 3.1.3.81
   H2O + phosphatidate (1-18:0, 2-18:1) => phosphate + diglyceride (1-18:0, 2-18:1) + 2 H+  (vacuolar membrane)
   Genes: DPP1 [YDR284C]
   Evidence: PMID 22345606
   Note: model.S(1658,1049) curated (PR #222)

247. PA phosphatase (1-18:1, 2-16:1), vacuolar membrane, EC 3.1.3.4, 3.1.3.81
   H2O + phosphatidate (1-18:1, 2-16:1) => phosphate + diglyceride (1-18:1, 2-16:1) + 2 H+  (vacuolar membrane)
   Genes: DPP1 [YDR284C]
   Evidence: PMID 22345606
   Note: model.S(1658,1050) curated (PR #222)

248. PA phosphatase (1-18:1, 2-18:1), vacuolar membrane, EC 3.1.3.4, 3.1.3.81
   H2O + phosphatidate (1-18:1, 2-18:1) => phosphate + diglyceride (1-18:1, 2-18:1) + 2 H+  (vacuolar membrane)
   Genes: DPP1 [YDR284C]
   Evidence: PMID 22345606
   Note: model.S(1658,1051) curated (PR #222)

249. PA phosphatase (1-16:0, 2-16:1), Golgi membrane, EC 3.1.3.-, 3.1.3.4
   phosphatidate (1-16:0, 2-16:1) + H2O => phosphate + diglyceride (1-16:0, 2-16:1) + 2 H+  (Golgi membrane)
   Genes: LPP1 [YDR503C]
   Evidence: PMID 22345606
   Note: model.S(1640,1052) curated (PR #222)

250. PA phosphatase (1-16:0, 2-18:1), Golgi membrane, EC 3.1.3.-, 3.1.3.4
   H2O + phosphatidate (1-16:0, 2-18:1) => phosphate + diglyceride (1-16:0, 2-18:1) + 2 H+  (Golgi membrane)
   Genes: LPP1 [YDR503C]
   Evidence: PMID 22345606
   Note: model.S(1640,1053) curated (PR #222)

251. PA phosphatase (1-16:1, 2-16:1), Golgi membrane, EC 3.1.3.-, 3.1.3.4
   H2O + phosphatidate (1-16:1, 2-16:1) => phosphate + diglyceride (1-16:1, 2-16:1) + 2 H+  (Golgi membrane)
   Genes: LPP1 [YDR503C]
   Evidence: PMID 22345606
   Note: model.S(1640,1054) curated (PR #222)

252. PA phosphatase (1-16:1, 2-18:1), Golgi membrane, EC 3.1.3.-, 3.1.3.4
   H2O + phosphatidate (1-16:1, 2-18:1) => phosphate + diglyceride (1-16:1, 2-18:1) + 2 H+  (Golgi membrane)
   Genes: LPP1 [YDR503C]
   Evidence: PMID 22345606
   Note: model.S(1640,1055) curated (PR #222)

253. PA phosphatase (1-18:0, 2-16:1), Golgi membrane, EC 3.1.3.-, 3.1.3.4
   H2O + phosphatidate (1-18:0, 2-16:1) => phosphate + diglyceride (1-18:0, 2-16:1) + 2 H+  (Golgi membrane)
   Genes: LPP1 [YDR503C]
   Evidence: PMID 22345606
   Note: model.S(1640,1056) curated (PR #222)

254. PA phosphatase (1-18:0, 2-18:1), Golgi membrane, EC 3.1.3.-, 3.1.3.4
   H2O + phosphatidate (1-18:0, 2-18:1) => phosphate + diglyceride (1-18:0, 2-18:1) + 2 H+  (Golgi membrane)
   Genes: LPP1 [YDR503C]
   Evidence: PMID 22345606
   Note: model.S(1640,1057) curated (PR #222)

255. PA phosphatase (1-18:1, 2-16:1), Golgi membrane, EC 3.1.3.-, 3.1.3.4
   H2O + phosphatidate (1-18:1, 2-16:1) => phosphate + diglyceride (1-18:1, 2-16:1) + 2 H+  (Golgi membrane)
   Genes: LPP1 [YDR503C]
   Evidence: PMID 22345606
   Note: model.S(1640,1058) curated (PR #222)

256. PA phosphatase (1-18:1, 2-18:1), Golgi membrane, EC 3.1.3.-, 3.1.3.4
   H2O + phosphatidate (1-18:1, 2-18:1) => phosphate + diglyceride (1-18:1, 2-18:1) + 2 H+  (Golgi membrane)
   Genes: LPP1 [YDR503C]
   Evidence: PMID 22345606
   Note: model.S(1640,1059) curated (PR #222)

257. diacylglycerol acyltransferase (1-16:0, 2-16:1, 3-16:0), lipid particle, EC 2.3.1.20, 2.3.1.22
   palmitoyl-CoA + diglyceride (1-16:0, 2-16:1) => CoA + triglyceride (1-16:0, 2-16:1, 3-16:0)  (lipid particle)
   Genes: DGA1 [YOR245C]
   Evidence: PMID 22345606

258. TAG lipase (1-16:0, 2-16:1, 3-16:0), lipid particle, EC 3.1.1.-, 3.1.1.3
   triglyceride (1-16:0, 2-16:1, 3-16:0) + H2O => H+ + palmitate + diglyceride (1-16:0, 2-16:1)  (lipid particle)
   Genes: LDH1 [YBR204C] or TGL4 [YKR089C] or TGL3 [YMR313C] or TGL5 [YOR081C] or ATG15 [YCR068W]
   Evidence: PMID 22345606

259. diacylglycerol acyltransferase (1-16:0, 2-16:1, 3-16:1), lipid particle, EC 2.3.1.20, 2.3.1.22
   palmitoleoyl-CoA(4-) + diglyceride (1-16:0, 2-16:1) => CoA + triglyceride (1-16:0, 2-16:1, 3-16:1)  (lipid particle)
   Genes: DGA1 [YOR245C]
   Evidence: PMID 22345606

260. TAG lipase (1-16:0, 2-16:1, 3-16:1), lipid particle, EC 3.1.1.-, 3.1.1.3
   triglyceride (1-16:0, 2-16:1, 3-16:1) + H2O => H+ + palmitoleate + diglyceride (1-16:0, 2-16:1)  (lipid particle)
   Genes: LDH1 [YBR204C] or TGL4 [YKR089C] or TGL3 [YMR313C] or TGL5 [YOR081C]
   Evidence: PMID 22345606

261. diacylglycerol acyltransferase (1-16:0, 2-16:1, 3-18:0), lipid particle, EC 2.3.1.20, 2.3.1.22
   stearoyl-CoA + diglyceride (1-16:0, 2-16:1) => CoA + triglyceride (1-16:0, 2-16:1, 3-18:0)  (lipid particle)
   Genes: DGA1 [YOR245C]
   Evidence: PMID 22345606

262. TAG lipase (1-16:0, 2-16:1, 3-18:0), lipid particle, EC 3.1.1.-, 3.1.1.3
   triglyceride (1-16:0, 2-16:1, 3-18:0) + H2O => H+ + stearate + diglyceride (1-16:0, 2-16:1)  (lipid particle)
   Genes: LDH1 [YBR204C] or TGL4 [YKR089C] or TGL3 [YMR313C] or TGL5 [YOR081C]
   Evidence: PMID 22345606

263. diacylglycerol acyltransferase (1-16:0, 2-16:1, 3-18:1), lipid particle, EC 2.3.1.20, 2.3.1.22
   oleoyl-CoA + diglyceride (1-16:0, 2-16:1) => CoA + triglyceride (1-16:0, 2-16:1, 3-18:1)  (lipid particle)
   Genes: DGA1 [YOR245C]
   Evidence: PMID 22345606

264. TAG lipase (1-16:0, 2-16:1, 3-18:1), lipid particle, EC 3.1.1.-, 3.1.1.3
   triglyceride (1-16:0, 2-16:1, 3-18:1) + H2O => H+ + oleate + diglyceride (1-16:0, 2-16:1)  (lipid particle)
   Genes: LDH1 [YBR204C] or TGL4 [YKR089C] or TGL3 [YMR313C] or TGL5 [YOR081C]
   Evidence: PMID 22345606

265. DAG lipase (1-16:0, 2-16:1), lipid particle, EC 3.1.1.3
   diglyceride (1-16:0, 2-16:1) + H2O => H+ + palmitoleate + 1-monoglyceride (16:0)  (lipid particle)
   Genes: TGL3 [YMR313C]
   Evidence: PMID 22345606

266. MAG lipase (1-16:0), lipid particle, EC 3.1.1.23
   H2O + 1-monoglyceride (16:0) => H+ + palmitate + glycerol  (lipid particle)
   Genes: YJU3 [YKL094W]
   Evidence: PMID 22345606

267. diacylglycerol acyltransferase (1-16:0, 2-18:1, 3-16:0), lipid particle, EC 2.3.1.20, 2.3.1.22
   palmitoyl-CoA + diglyceride (1-16:0, 2-18:1) => CoA + triglyceride (1-16:0, 2-18:1, 3-16:0)  (lipid particle)
   Genes: DGA1 [YOR245C]
   Evidence: PMID 22345606

268. TAG lipase (1-16:0, 2-18:1, 3-16:0), lipid particle, EC 3.1.1.-, 3.1.1.3
   triglyceride (1-16:0, 2-18:1, 3-16:0) + H2O => H+ + palmitate + diglyceride (1-16:0, 2-18:1)  (lipid particle)
   Genes: LDH1 [YBR204C] or TGL4 [YKR089C] or TGL3 [YMR313C] or TGL5 [YOR081C]
   Evidence: PMID 22345606

269. diacylglycerol acyltransferase (1-16:0, 2-18:1, 3-16:1), lipid particle, EC 2.3.1.20, 2.3.1.22
   palmitoleoyl-CoA(4-) + diglyceride (1-16:0, 2-18:1) => CoA + triglyceride (1-16:0, 2-18:1, 3-16:1)  (lipid particle)
   Genes: DGA1 [YOR245C]
   Evidence: PMID 22345606

270. TAG lipase (1-16:0, 2-18:1, 3-16:1), lipid particle, EC 3.1.1.-, 3.1.1.3
   triglyceride (1-16:0, 2-18:1, 3-16:1) + H2O => H+ + palmitoleate + diglyceride (1-16:0, 2-18:1)  (lipid particle)
   Genes: LDH1 [YBR204C] or TGL4 [YKR089C] or TGL3 [YMR313C] or TGL5 [YOR081C]
   Evidence: PMID 22345606

271. diacylglycerol acyltransferase (1-16:0, 2-18:1, 3-18:0), lipid particle, EC 2.3.1.20, 2.3.1.22
   stearoyl-CoA + diglyceride (1-16:0, 2-18:1) => CoA + triglyceride (1-16:0, 2-18:1, 3-18:0)  (lipid particle)
   Genes: DGA1 [YOR245C]
   Evidence: PMID 22345606

272. TAG lipase (1-16:0, 2-18:1, 3-18:0), lipid particle, EC 3.1.1.-, 3.1.1.3
   triglyceride (1-16:0, 2-18:1, 3-18:0) + H2O => H+ + stearate + diglyceride (1-16:0, 2-18:1)  (lipid particle)
   Genes: LDH1 [YBR204C] or TGL4 [YKR089C] or TGL3 [YMR313C] or TGL5 [YOR081C]
   Evidence: PMID 22345606

273. diacylglycerol acyltransferase (1-16:0, 2-18:1, 3-18:1), lipid particle, EC 2.3.1.20, 2.3.1.22
   oleoyl-CoA + diglyceride (1-16:0, 2-18:1) => CoA + triglyceride (1-16:0, 2-18:1, 3-18:1)  (lipid particle)
   Genes: DGA1 [YOR245C]
   Evidence: PMID 22345606

274. TAG lipase (1-16:0, 2-18:1, 3-18:1), lipid particle, EC 3.1.1.-, 3.1.1.3
   triglyceride (1-16:0, 2-18:1, 3-18:1) + H2O => H+ + oleate + diglyceride (1-16:0, 2-18:1)  (lipid particle)
   Genes: LDH1 [YBR204C] or TGL4 [YKR089C] or TGL3 [YMR313C] or TGL5 [YOR081C]
   Evidence: PMID 22345606

275. DAG lipase (1-16:0, 2-18:1), lipid particle, EC 3.1.1.3
   diglyceride (1-16:0, 2-18:1) + H2O => H+ + oleate + 1-monoglyceride (16:0)  (lipid particle)
   Genes: TGL3 [YMR313C]
   Evidence: PMID 22345606

276. diacylglycerol acyltransferase (1-16:1, 2-16:1, 3-16:0), lipid particle, EC 2.3.1.20, 2.3.1.22
   palmitoyl-CoA + diglyceride (1-16:1, 2-16:1) => CoA + triglyceride (1-16:1, 2-16:1, 3-16:0)  (lipid particle)
   Genes: DGA1 [YOR245C]
   Evidence: PMID 22345606

277. TAG lipase (1-16:1, 2-16:1, 3-16:0), lipid particle, EC 3.1.1.-, 3.1.1.3
   triglyceride (1-16:1, 2-16:1, 3-16:0) + H2O => H+ + palmitate + diglyceride (1-16:1, 2-16:1)  (lipid particle)
   Genes: LDH1 [YBR204C] or TGL4 [YKR089C] or TGL3 [YMR313C] or TGL5 [YOR081C]
   Evidence: PMID 22345606

278. diacylglycerol acyltransferase (1-16:1, 2-16:1, 3-16:1), lipid particle, EC 2.3.1.20, 2.3.1.22
   palmitoleoyl-CoA(4-) + diglyceride (1-16:1, 2-16:1) => CoA + triglyceride (1-16:1, 2-16:1, 3-16:1)  (lipid particle)
   Genes: DGA1 [YOR245C]
   Evidence: PMID 22345606

279. TAG lipase (1-16:1, 2-16:1, 3-16:1), lipid particle, EC 3.1.1.-, 3.1.1.3
   triglyceride (1-16:1, 2-16:1, 3-16:1) + H2O => H+ + palmitoleate + diglyceride (1-16:1, 2-16:1)  (lipid particle)
   Genes: LDH1 [YBR204C] or TGL4 [YKR089C] or TGL3 [YMR313C] or TGL5 [YOR081C]
   Evidence: PMID 22345606

280. diacylglycerol acyltransferase (1-16:1, 2-16:1, 3-18:0), lipid particle, EC 2.3.1.20, 2.3.1.22
   stearoyl-CoA + diglyceride (1-16:1, 2-16:1) => CoA + triglyceride (1-16:1, 2-16:1, 3-18:0)  (lipid particle)
   Genes: DGA1 [YOR245C]
   Evidence: PMID 22345606

281. TAG lipase (1-16:1, 2-16:1, 3-18:0), lipid particle, EC 3.1.1.-, 3.1.1.3
   triglyceride (1-16:1, 2-16:1, 3-18:0) + H2O => H+ + stearate + diglyceride (1-16:1, 2-16:1)  (lipid particle)
   Genes: LDH1 [YBR204C] or TGL4 [YKR089C] or TGL3 [YMR313C] or TGL5 [YOR081C]
   Evidence: PMID 22345606

282. diacylglycerol acyltransferase (1-16:1, 2-16:1, 3-18:1), lipid particle, EC 2.3.1.20, 2.3.1.22
   oleoyl-CoA + diglyceride (1-16:1, 2-16:1) => CoA + triglyceride (1-16:1, 2-16:1, 3-18:1)  (lipid particle)
   Genes: DGA1 [YOR245C]
   Evidence: PMID 22345606

283. TAG lipase (1-16:1, 2-16:1, 3-18:1), lipid particle, EC 3.1.1.-, 3.1.1.3
   triglyceride (1-16:1, 2-16:1, 3-18:1) + H2O => H+ + oleate + diglyceride (1-16:1, 2-16:1)  (lipid particle)
   Genes: LDH1 [YBR204C] or TGL4 [YKR089C] or TGL3 [YMR313C] or TGL5 [YOR081C]
   Evidence: PMID 22345606

284. DAG lipase (1-16:1, 2-16:1), lipid particle, EC 3.1.1.3
   diglyceride (1-16:1, 2-16:1) + H2O => H+ + palmitoleate + 1-monoglyceride (16:1)  (lipid particle)
   Genes: ATG15 [YCR068W] or TGL3 [YMR313C]
   Evidence: PMID 22345606

285. MAG lipase (1-16:1), lipid particle, EC 3.1.1.23
   H2O + 1-monoglyceride (16:1) => H+ + palmitoleate + glycerol  (lipid particle)
   Genes: YJU3 [YKL094W]
   Evidence: PMID 22345606

286. diacylglycerol acyltransferase (1-16:1, 2-18:1, 3-16:0), lipid particle, EC 2.3.1.20, 2.3.1.22
   palmitoyl-CoA + diglyceride (1-16:1, 2-18:1) => CoA + triglyceride (1-16:1, 2-18:1, 3-16:0)  (lipid particle)
   Genes: DGA1 [YOR245C]
   Evidence: PMID 22345606

287. TAG lipase (1-16:1, 2-18:1, 3-16:0), lipid particle, EC 3.1.1.-, 3.1.1.3
   triglyceride (1-16:1, 2-18:1, 3-16:0) + H2O => H+ + palmitate + diglyceride (1-16:1, 2-18:1)  (lipid particle)
   Genes: LDH1 [YBR204C] or TGL4 [YKR089C] or TGL3 [YMR313C] or TGL5 [YOR081C]
   Evidence: PMID 22345606

288. diacylglycerol acyltransferase (1-16:1, 2-18:1, 3-16:1), lipid particle, EC 2.3.1.20, 2.3.1.22
   palmitoleoyl-CoA(4-) + diglyceride (1-16:1, 2-18:1) => CoA + triglyceride (1-16:1, 2-18:1, 3-16:1)  (lipid particle)
   Genes: DGA1 [YOR245C]
   Evidence: PMID 22345606

289. TAG lipase (1-16:1, 2-18:1, 3-16:1), lipid particle, EC 3.1.1.-, 3.1.1.3
   triglyceride (1-16:1, 2-18:1, 3-16:1) + H2O => H+ + palmitoleate + diglyceride (1-16:1, 2-18:1)  (lipid particle)
   Genes: LDH1 [YBR204C] or TGL4 [YKR089C] or TGL3 [YMR313C] or TGL5 [YOR081C]
   Evidence: PMID 22345606

290. diacylglycerol acyltransferase (1-16:1, 2-18:1, 3-18:0), lipid particle, EC 2.3.1.20, 2.3.1.22
   stearoyl-CoA + diglyceride (1-16:1, 2-18:1) => CoA + triglyceride (1-16:1, 2-18:1, 3-18:0)  (lipid particle)
   Genes: DGA1 [YOR245C]
   Evidence: PMID 22345606

291. TAG lipase (1-16:1, 2-18:1, 3-18:0), lipid particle, EC 3.1.1.-, 3.1.1.3
   triglyceride (1-16:1, 2-18:1, 3-18:0) + H2O => H+ + stearate + diglyceride (1-16:1, 2-18:1)  (lipid particle)
   Genes: LDH1 [YBR204C] or TGL4 [YKR089C] or TGL3 [YMR313C] or TGL5 [YOR081C]
   Evidence: PMID 22345606

292. diacylglycerol acyltransferase (1-16:1, 2-18:1, 3-18:1), lipid particle, EC 2.3.1.20, 2.3.1.22
   oleoyl-CoA + diglyceride (1-16:1, 2-18:1) => CoA + triglyceride (1-16:1, 2-18:1, 3-18:1)  (lipid particle)
   Genes: DGA1 [YOR245C]
   Evidence: PMID 22345606

293. TAG lipase (1-16:1, 2-18:1, 3-18:1), lipid particle, EC 3.1.1.-, 3.1.1.3
   triglyceride (1-16:1, 2-18:1, 3-18:1) + H2O => H+ + oleate + diglyceride (1-16:1, 2-18:1)  (lipid particle)
   Genes: LDH1 [YBR204C] or TGL4 [YKR089C] or TGL3 [YMR313C] or TGL5 [YOR081C]
   Evidence: PMID 22345606

294. DAG lipase (1-16:1, 2-18:1), lipid particle, EC 3.1.1.3
   diglyceride (1-16:1, 2-18:1) + H2O => H+ + oleate + 1-monoglyceride (16:1)  (lipid particle)
   Genes: TGL3 [YMR313C]
   Evidence: PMID 22345606

295. diacylglycerol acyltransferase (1-18:0, 2-16:1, 3-16:0), lipid particle, EC 2.3.1.20, 2.3.1.22
   palmitoyl-CoA + diglyceride (1-18:0, 2-16:1) => CoA + triglyceride (1-18:0, 2-16:1, 3-16:0)  (lipid particle)
   Genes: DGA1 [YOR245C]
   Evidence: PMID 22345606

296. TAG lipase (1-18:0, 2-16:1, 3-16:0), lipid particle, EC 3.1.1.-, 3.1.1.3
   triglyceride (1-18:0, 2-16:1, 3-16:0) + H2O => H+ + palmitate + diglyceride (1-18:0, 2-16:1)  (lipid particle)
   Genes: LDH1 [YBR204C] or TGL4 [YKR089C] or TGL3 [YMR313C] or TGL5 [YOR081C]
   Evidence: PMID 22345606

297. diacylglycerol acyltransferase (1-18:0, 2-16:1, 3-16:1), lipid particle, EC 2.3.1.20, 2.3.1.22
   palmitoleoyl-CoA(4-) + diglyceride (1-18:0, 2-16:1) => CoA + triglyceride (1-18:0, 2-16:1, 3-16:1)  (lipid particle)
   Genes: DGA1 [YOR245C]
   Evidence: PMID 22345606

298. TAG lipase (1-18:0, 2-16:1, 3-16:1), lipid particle, EC 3.1.1.-, 3.1.1.3
   triglyceride (1-18:0, 2-16:1, 3-16:1) + H2O => H+ + palmitoleate + diglyceride (1-18:0, 2-16:1)  (lipid particle)
   Genes: LDH1 [YBR204C] or TGL4 [YKR089C] or TGL3 [YMR313C] or TGL5 [YOR081C]
   Evidence: PMID 22345606

299. diacylglycerol acyltransferase (1-18:0, 2-16:1, 3-18:0), lipid particle, EC 2.3.1.20, 2.3.1.22
   stearoyl-CoA + diglyceride (1-18:0, 2-16:1) => CoA + triglyceride (1-18:0, 2-16:1, 3-18:0)  (lipid particle)
   Genes: DGA1 [YOR245C]
   Evidence: PMID 22345606

300. TAG lipase (1-18:0, 2-16:1, 3-18:0), lipid particle, EC 3.1.1.-, 3.1.1.3
   triglyceride (1-18:0, 2-16:1, 3-18:0) + H2O => H+ + stearate + diglyceride (1-18:0, 2-16:1)  (lipid particle)
   Genes: LDH1 [YBR204C] or TGL4 [YKR089C] or TGL3 [YMR313C] or TGL5 [YOR081C]
   Evidence: PMID 22345606

301. diacylglycerol acyltransferase (1-18:0, 2-16:1, 3-18:1), lipid particle, EC 2.3.1.20, 2.3.1.22
   oleoyl-CoA + diglyceride (1-18:0, 2-16:1) => CoA + triglyceride (1-18:0, 2-16:1, 3-18:1)  (lipid particle)
   Genes: DGA1 [YOR245C]
   Evidence: PMID 22345606

302. TAG lipase (1-18:0, 2-16:1, 3-18:1), lipid particle, EC 3.1.1.-, 3.1.1.3
   triglyceride (1-18:0, 2-16:1, 3-18:1) + H2O => H+ + oleate + diglyceride (1-18:0, 2-16:1)  (lipid particle)
   Genes: LDH1 [YBR204C] or TGL4 [YKR089C] or TGL3 [YMR313C] or TGL5 [YOR081C]
   Evidence: PMID 22345606

303. DAG lipase (1-18:0, 2-16:1), lipid particle, EC 3.1.1.3
   diglyceride (1-18:0, 2-16:1) + H2O => H+ + palmitoleate + 1-monoglyceride (18:0)  (lipid particle)
   Genes: TGL3 [YMR313C]
   Evidence: PMID 22345606

304. MAG lipase (1-18:0), lipid particle, EC 3.1.1.23
   H2O + 1-monoglyceride (18:0) => H+ + stearate + glycerol  (lipid particle)
   Genes: YJU3 [YKL094W]
   Evidence: PMID 22345606

305. diacylglycerol acyltransferase (1-18:0, 2-18:1, 3-16:0), lipid particle, EC 2.3.1.20, 2.3.1.22
   palmitoyl-CoA + diglyceride (1-18:0, 2-18:1) => CoA + triglyceride (1-18:0, 2-18:1, 3-16:0)  (lipid particle)
   Genes: DGA1 [YOR245C]
   Evidence: PMID 22345606

306. TAG lipase (1-18:0, 2-18:1, 3-16:0), lipid particle, EC 3.1.1.-, 3.1.1.3
   triglyceride (1-18:0, 2-18:1, 3-16:0) + H2O => H+ + palmitate + diglyceride (1-18:0, 2-18:1)  (lipid particle)
   Genes: LDH1 [YBR204C] or TGL4 [YKR089C] or TGL3 [YMR313C] or TGL5 [YOR081C]
   Evidence: PMID 22345606

307. diacylglycerol acyltransferase (1-18:0, 2-18:1, 3-16:1), lipid particle, EC 2.3.1.20, 2.3.1.22
   palmitoleoyl-CoA(4-) + diglyceride (1-18:0, 2-18:1) => CoA + triglyceride (1-18:0, 2-18:1, 3-16:1)  (lipid particle)
   Genes: DGA1 [YOR245C]
   Evidence: PMID 22345606

308. TAG lipase (1-18:0, 2-18:1, 3-16:1), lipid particle, EC 3.1.1.-, 3.1.1.3
   triglyceride (1-18:0, 2-18:1, 3-16:1) + H2O => H+ + palmitoleate + diglyceride (1-18:0, 2-18:1)  (lipid particle)
   Genes: LDH1 [YBR204C] or TGL4 [YKR089C] or TGL3 [YMR313C] or TGL5 [YOR081C]
   Evidence: PMID 22345606

309. diacylglycerol acyltransferase (1-18:0, 2-18:1, 3-18:0), lipid particle, EC 2.3.1.20, 2.3.1.22
   stearoyl-CoA + diglyceride (1-18:0, 2-18:1) => CoA + triglyceride (1-18:0, 2-18:1, 3-18:0)  (lipid particle)
   Genes: DGA1 [YOR245C]
   Evidence: PMID 22345606

310. TAG lipase (1-18:0, 2-18:1, 3-18:0), lipid particle, EC 3.1.1.-, 3.1.1.3
   triglyceride (1-18:0, 2-18:1, 3-18:0) + H2O => H+ + stearate + diglyceride (1-18:0, 2-18:1)  (lipid particle)
   Genes: LDH1 [YBR204C] or TGL4 [YKR089C] or TGL3 [YMR313C] or TGL5 [YOR081C]
   Evidence: PMID 22345606

311. diacylglycerol acyltransferase (1-18:0, 2-18:1, 3-18:1), lipid particle, EC 2.3.1.20, 2.3.1.22
   oleoyl-CoA + diglyceride (1-18:0, 2-18:1) => CoA + triglyceride (1-18:0, 2-18:1, 3-18:1)  (lipid particle)
   Genes: DGA1 [YOR245C]
   Evidence: PMID 22345606

312. TAG lipase (1-18:0, 2-18:1, 3-18:1), lipid particle, EC 3.1.1.-, 3.1.1.3
   triglyceride (1-18:0, 2-18:1, 3-18:1) + H2O => H+ + oleate + diglyceride (1-18:0, 2-18:1)  (lipid particle)
   Genes: LDH1 [YBR204C] or TGL4 [YKR089C] or TGL3 [YMR313C] or TGL5 [YOR081C]
   Evidence: PMID 22345606

313. DAG lipase (1-18:0, 2-18:1), lipid particle, EC 3.1.1.3
   diglyceride (1-18:0, 2-18:1) + H2O => H+ + oleate + 1-monoglyceride (18:0)  (lipid particle)
   Genes: TGL3 [YMR313C]
   Evidence: PMID 22345606

314. diacylglycerol acyltransferase (1-18:1, 2-16:1, 3-16:0), lipid particle, EC 2.3.1.20, 2.3.1.22
   palmitoyl-CoA + diglyceride (1-18:1, 2-16:1) => CoA + triglyceride (1-18:1, 2-16:1, 3-16:0)  (lipid particle)
   Genes: DGA1 [YOR245C]
   Evidence: PMID 22345606

315. TAG lipase (1-18:1, 2-16:1, 3-16:0), lipid particle, EC 3.1.1.-, 3.1.1.3
   triglyceride (1-18:1, 2-16:1, 3-16:0) + H2O => H+ + palmitate + diglyceride (1-18:1, 2-16:1)  (lipid particle)
   Genes: LDH1 [YBR204C] or TGL4 [YKR089C] or TGL3 [YMR313C] or TGL5 [YOR081C]
   Evidence: PMID 22345606

316. diacylglycerol acyltransferase (1-18:1, 2-16:1, 3-16:1), lipid particle, EC 2.3.1.20, 2.3.1.22
   palmitoleoyl-CoA(4-) + diglyceride (1-18:1, 2-16:1) => CoA + triglyceride (1-18:1, 2-16:1, 3-16:1)  (lipid particle)
   Genes: DGA1 [YOR245C]
   Evidence: PMID 22345606

317. TAG lipase (1-18:1, 2-16:1, 3-16:1), lipid particle, EC 3.1.1.-, 3.1.1.3
   triglyceride (1-18:1, 2-16:1, 3-16:1) + H2O => H+ + palmitoleate + diglyceride (1-18:1, 2-16:1)  (lipid particle)
   Genes: LDH1 [YBR204C] or TGL4 [YKR089C] or TGL3 [YMR313C] or TGL5 [YOR081C]
   Evidence: PMID 22345606

318. diacylglycerol acyltransferase (1-18:1, 2-16:1, 3-18:0), lipid particle, EC 2.3.1.20, 2.3.1.22
   stearoyl-CoA + diglyceride (1-18:1, 2-16:1) => CoA + triglyceride (1-18:1, 2-16:1, 3-18:0)  (lipid particle)
   Genes: DGA1 [YOR245C]
   Evidence: PMID 22345606

319. TAG lipase (1-18:1, 2-16:1, 3-18:0), lipid particle, EC 3.1.1.-, 3.1.1.3
   triglyceride (1-18:1, 2-16:1, 3-18:0) + H2O => H+ + stearate + diglyceride (1-18:1, 2-16:1)  (lipid particle)
   Genes: LDH1 [YBR204C] or TGL4 [YKR089C] or TGL3 [YMR313C] or TGL5 [YOR081C]
   Evidence: PMID 22345606

320. diacylglycerol acyltransferase (1-18:1, 2-16:1, 3-18:1), lipid particle, EC 2.3.1.20, 2.3.1.22
   oleoyl-CoA + diglyceride (1-18:1, 2-16:1) => CoA + triglyceride (1-18:1, 2-16:1, 3-18:1)  (lipid particle)
   Genes: DGA1 [YOR245C]
   Evidence: PMID 22345606

321. TAG lipase (1-18:1, 2-16:1, 3-18:1), lipid particle, EC 3.1.1.-, 3.1.1.3
   triglyceride (1-18:1, 2-16:1, 3-18:1) + H2O => H+ + oleate + diglyceride (1-18:1, 2-16:1)  (lipid particle)
   Genes: LDH1 [YBR204C] or TGL4 [YKR089C] or TGL3 [YMR313C] or TGL5 [YOR081C]
   Evidence: PMID 22345606

322. DAG lipase (1-18:1, 2-16:1), lipid particle, EC 3.1.1.3
   diglyceride (1-18:1, 2-16:1) + H2O => H+ + palmitoleate + 1-monoglyceride (18:1)  (lipid particle)
   Genes: TGL3 [YMR313C]
   Evidence: PMID 22345606

323. MAG lipase (1-18:1), lipid particle, EC 3.1.1.23
   H2O + 1-monoglyceride (18:1) => H+ + oleate + glycerol  (lipid particle)
   Genes: YJU3 [YKL094W]
   Evidence: PMID 22345606

324. diacylglycerol acyltransferase (1-18:1, 2-18:1, 3-16:0), lipid particle, EC 2.3.1.20, 2.3.1.22
   palmitoyl-CoA + diglyceride (1-18:1, 2-18:1) => CoA + triglyceride (1-18:1, 2-18:1, 3-16:0)  (lipid particle)
   Genes: DGA1 [YOR245C]
   Evidence: PMID 22345606

325. TAG lipase (1-18:1, 2-18:1, 3-16:0), lipid particle, EC 3.1.1.-, 3.1.1.3
   triglyceride (1-18:1, 2-18:1, 3-16:0) + H2O => H+ + palmitate + diglyceride (1-18:1, 2-18:1)  (lipid particle)
   Genes: LDH1 [YBR204C] or TGL4 [YKR089C] or TGL3 [YMR313C] or TGL5 [YOR081C]
   Evidence: PMID 22345606

326. diacylglycerol acyltransferase (1-18:1, 2-18:1, 3-16:1), lipid particle, EC 2.3.1.20, 2.3.1.22
   palmitoleoyl-CoA(4-) + diglyceride (1-18:1, 2-18:1) => CoA + triglyceride (1-18:1, 2-18:1, 3-16:1)  (lipid particle)
   Genes: DGA1 [YOR245C]
   Evidence: PMID 22345606

327. TAG lipase (1-18:1, 2-18:1, 3-16:1), lipid particle, EC 3.1.1.-, 3.1.1.3
   triglyceride (1-18:1, 2-18:1, 3-16:1) + H2O => H+ + palmitoleate + diglyceride (1-18:1, 2-18:1)  (lipid particle)
   Genes: LDH1 [YBR204C] or TGL4 [YKR089C] or TGL3 [YMR313C] or TGL5 [YOR081C]
   Evidence: PMID 22345606

328. diacylglycerol acyltransferase (1-18:1, 2-18:1, 3-18:0), lipid particle, EC 2.3.1.20, 2.3.1.22
   stearoyl-CoA + diglyceride (1-18:1, 2-18:1) => CoA + triglyceride (1-18:1, 2-18:1, 3-18:0)  (lipid particle)
   Genes: DGA1 [YOR245C]
   Evidence: PMID 22345606

329. TAG lipase (1-18:1, 2-18:1, 3-18:0), lipid particle, EC 3.1.1.-, 3.1.1.3
   triglyceride (1-18:1, 2-18:1, 3-18:0) + H2O => H+ + stearate + diglyceride (1-18:1, 2-18:1)  (lipid particle)
   Genes: LDH1 [YBR204C] or TGL4 [YKR089C] or TGL3 [YMR313C] or TGL5 [YOR081C]
   Evidence: PMID 22345606

330. diacylglycerol acyltransferase (1-18:1, 2-18:1, 3-18:1), lipid particle, EC 2.3.1.20, 2.3.1.22
   oleoyl-CoA + diglyceride (1-18:1, 2-18:1) => CoA + triglyceride (1-18:1, 2-18:1, 3-18:1)  (lipid particle)
   Genes: DGA1 [YOR245C]
   Evidence: PMID 22345606

331. TAG lipase (1-18:1, 2-18:1, 3-18:1), lipid particle, EC 3.1.1.-, 3.1.1.3
   triglyceride (1-18:1, 2-18:1, 3-18:1) + H2O => H+ + oleate + diglyceride (1-18:1, 2-18:1)  (lipid particle)
   Genes: LDH1 [YBR204C] or TGL4 [YKR089C] or TGL3 [YMR313C] or TGL5 [YOR081C]
   Evidence: PMID 22345606

332. DAG lipase (1-18:1, 2-18:1), lipid particle, EC 3.1.1.3
   diglyceride (1-18:1, 2-18:1) + H2O => H+ + oleate + 1-monoglyceride (18:1)  (lipid particle)
   Genes: TGL3 [YMR313C]
   Evidence: PMID 22345606

333. DGPP phosphatase (1-16:0, 2-16:1), vacuolar membrane, EC 3.1.3.4, 3.1.3.81
   H2O + 1,2-diacylglycerol 3-diphosphate (1-16:0, 2-16:1) => phosphatidate (1-16:0, 2-16:1) + phosphate + 2 H+  (vacuolar membrane)
   Genes: DPP1 [YDR284C]
   Evidence: PMID 22345606
   Note: model.S(1658,1898) curated (PR #222)

334. PA kinase (1-16:0, 2-16:1), vacuolar membrane
   phosphatidate (1-16:0, 2-16:1) + H+ + ATP <=> ADP + 1,2-diacylglycerol 3-diphosphate (1-16:0, 2-16:1)  (vacuolar membrane)
   Note: model.S(1658,2942) curated (PR #222)

335. DGPP phosphatase (1-16:1, 2-16:1), vacuolar membrane, EC 3.1.3.4, 3.1.3.81
   H2O + 1,2-diacylglycerol 3-diphosphate (1-16:1, 2-16:1) => phosphate + phosphatidate (1-16:1, 2-16:1) + 2 H+  (vacuolar membrane)
   Genes: DPP1 [YDR284C]
   Evidence: PMID 22345606
   Note: model.S(1658,1899) curated (PR #222)

336. PA kinase (1-16:1, 2-16:1), vacuolar membrane
   phosphatidate (1-16:1, 2-16:1) + H+ + ATP <=> ADP + 1,2-diacylglycerol 3-diphosphate (1-16:1, 2-16:1)  (vacuolar membrane)
   Note: model.S(1658,2943) curated (PR #222)

337. DGPP phosphatase (1-18:0, 2-16:1), vacuolar membrane, EC 3.1.3.4, 3.1.3.81
   H2O + 1,2-diacylglycerol 3-diphosphate (1-18:0, 2-16:1) => phosphate + phosphatidate (1-18:0, 2-16:1) + 2 H+  (vacuolar membrane)
   Genes: DPP1 [YDR284C]
   Evidence: PMID 22345606
   Note: model.S(1658,1900) curated (PR #222)

338. PA kinase (1-18:0, 2-16:1), vacuolar membrane
   phosphatidate (1-18:0, 2-16:1) + H+ + ATP <=> ADP + 1,2-diacylglycerol 3-diphosphate (1-18:0, 2-16:1)  (vacuolar membrane)
   Note: model.S(1658,2944) curated (PR #222)

339. DGPP phosphatase (1-18:1, 2-16:1), vacuolar membrane, EC 3.1.3.4, 3.1.3.81
   H2O + 1,2-diacylglycerol 3-diphosphate (1-18:1, 2-16:1) => phosphate + phosphatidate (1-18:1, 2-16:1) + 2 H+  (vacuolar membrane)
   Genes: DPP1 [YDR284C]
   Evidence: PMID 22345606
   Note: model.S(1658,1901) curated (PR #222)

340. PA kinase (1-18:1, 2-16:1), vacuolar membrane
   phosphatidate (1-18:1, 2-16:1) + H+ + ATP <=> ADP + 1,2-diacylglycerol 3-diphosphate (1-18:1, 2-16:1)  (vacuolar membrane)
   Note: model.S(1658,2945) curated (PR #222)

341. DGPP phosphatase (1-16:0, 2-18:1), vacuolar membrane, EC 3.1.3.4, 3.1.3.81
   H2O + 1,2-diacylglycerol 3-diphosphate (1-16:0, 2-18:1) => phosphate + phosphatidate (1-16:0, 2-18:1) + 2 H+  (vacuolar membrane)
   Genes: DPP1 [YDR284C]
   Evidence: PMID 22345606
   Note: model.S(1658,1902) curated (PR #222)

342. PA kinase (1-16:0, 2-18:1), vacuolar membrane
   phosphatidate (1-16:0, 2-18:1) + H+ + ATP <=> ADP + 1,2-diacylglycerol 3-diphosphate (1-16:0, 2-18:1)  (vacuolar membrane)
   Note: model.S(1658,2946) curated (PR #222)

343. DGPP phosphatase (1-16:1, 2-18:1), vacuolar membrane, EC 3.1.3.4, 3.1.3.81
   H2O + 1,2-diacylglycerol 3-diphosphate (1-16:1, 2-18:1) => phosphate + phosphatidate (1-16:1, 2-18:1) + 2 H+  (vacuolar membrane)
   Genes: DPP1 [YDR284C]
   Evidence: PMID 22345606
   Note: model.S(1658,1903) curated (PR #222)

344. PA kinase (1-16:1, 2-18:1), vacuolar membrane
   phosphatidate (1-16:1, 2-18:1) + H+ + ATP <=> ADP + 1,2-diacylglycerol 3-diphosphate (1-16:1, 2-18:1)  (vacuolar membrane)
   Note: model.S(1658,2947) curated (PR #222)

345. DGPP phosphatase (1-18:0, 2-18:1), vacuolar membrane, EC 3.1.3.4, 3.1.3.81
   H2O + 1,2-diacylglycerol 3-diphosphate (1-18:0, 2-18:1) => phosphate + phosphatidate (1-18:0, 2-18:1) + 2 H+  (vacuolar membrane)
   Genes: DPP1 [YDR284C]
   Evidence: PMID 22345606
   Note: model.S(1658,1904) curated (PR #222)

346. PA kinase (1-18:0, 2-18:1), vacuolar membrane
   phosphatidate (1-18:0, 2-18:1) + H+ + ATP <=> ADP + 1,2-diacylglycerol 3-diphosphate (1-18:0, 2-18:1)  (vacuolar membrane)
   Note: model.S(1658,2948) curated (PR #222)

347. DGPP phosphatase (1-18:1, 2-18:1), vacuolar membrane, EC 3.1.3.4, 3.1.3.81
   H2O + 1,2-diacylglycerol 3-diphosphate (1-18:1, 2-18:1) => phosphate + phosphatidate (1-18:1, 2-18:1) + 2 H+  (vacuolar membrane)
   Genes: DPP1 [YDR284C]
   Evidence: PMID 22345606
   Note: model.S(1658,1905) curated (PR #222)

348. PA kinase (1-18:1, 2-18:1), vacuolar membrane
   phosphatidate (1-18:1, 2-18:1) + H+ + ATP <=> ADP + 1,2-diacylglycerol 3-diphosphate (1-18:1, 2-18:1)  (vacuolar membrane)
   Note: model.S(1658,2949) curated (PR #222)

349. DGPP phosphatase (1-16:0, 2-16:1), Golgi membrane, EC 3.1.3.-, 3.1.3.4
   H2O + 1,2-diacylglycerol 3-diphosphate (1-16:0, 2-16:1) => phosphatidate (1-16:0, 2-16:1) + phosphate + 2 H+  (Golgi membrane)
   Genes: LPP1 [YDR503C]
   Evidence: PMID 22345606
   Note: model.S(1640,1906) curated (PR #222)

350. PA kinase (1-16:0, 2-16:1), Golgi membrane
   phosphatidate (1-16:0, 2-16:1) + H+ + ATP <=> ADP + 1,2-diacylglycerol 3-diphosphate (1-16:0, 2-16:1)  (Golgi membrane)
   Note: model.S(1640,2934) curated (PR #222)

351. DGPP phosphatase (1-16:1, 2-16:1), Golgi membrane, EC 3.1.3.-, 3.1.3.4
   H2O + 1,2-diacylglycerol 3-diphosphate (1-16:1, 2-16:1) => phosphate + phosphatidate (1-16:1, 2-16:1) + 2 H+  (Golgi membrane)
   Genes: LPP1 [YDR503C]
   Evidence: PMID 22345606
   Note: model.S(1640,1907) curated (PR #222)

352. PA kinase (1-16:1, 2-16:1), Golgi membrane
   phosphatidate (1-16:1, 2-16:1) + H+ + ATP <=> ADP + 1,2-diacylglycerol 3-diphosphate (1-16:1, 2-16:1)  (Golgi membrane)
   Note: model.S(1640,2935) curated (PR #222)

353. DGPP phosphatase (1-18:0, 2-16:1), Golgi membrane, EC 3.1.3.-, 3.1.3.4
   H2O + 1,2-diacylglycerol 3-diphosphate (1-18:0, 2-16:1) => phosphate + phosphatidate (1-18:0, 2-16:1) + 2 H+  (Golgi membrane)
   Genes: LPP1 [YDR503C]
   Evidence: PMID 22345606
   Note: model.S(1640,1908) curated (PR #222)

354. PA kinase (1-18:0, 2-16:1), Golgi membrane
   phosphatidate (1-18:0, 2-16:1) + H+ + ATP <=> ADP + 1,2-diacylglycerol 3-diphosphate (1-18:0, 2-16:1)  (Golgi membrane)
   Note: model.S(1640,2936) curated (PR #222)

355. DGPP phosphatase (1-18:1, 2-16:1), Golgi membrane, EC 3.1.3.-, 3.1.3.4
   H2O + 1,2-diacylglycerol 3-diphosphate (1-18:1, 2-16:1) => phosphate + phosphatidate (1-18:1, 2-16:1) + 2 H+  (Golgi membrane)
   Genes: LPP1 [YDR503C]
   Evidence: PMID 22345606
   Note: model.S(1640,1909) curated (PR #222)

356. PA kinase (1-18:1, 2-16:1), Golgi membrane
   phosphatidate (1-18:1, 2-16:1) + H+ + ATP <=> ADP + 1,2-diacylglycerol 3-diphosphate (1-18:1, 2-16:1)  (Golgi membrane)
   Note: model.S(1640,2937) curated (PR #222)

357. DGPP phosphatase (1-16:0, 2-18:1), Golgi membrane, EC 3.1.3.-, 3.1.3.4
   H2O + 1,2-diacylglycerol 3-diphosphate (1-16:0, 2-18:1) => phosphate + phosphatidate (1-16:0, 2-18:1) + 2 H+  (Golgi membrane)
   Genes: LPP1 [YDR503C]
   Evidence: PMID 22345606
   Note: model.S(1640,1910) curated (PR #222)

358. PA kinase (1-16:0, 2-18:1), Golgi membrane
   phosphatidate (1-16:0, 2-18:1) + H+ + ATP <=> ADP + 1,2-diacylglycerol 3-diphosphate (1-16:0, 2-18:1)  (Golgi membrane)
   Note: model.S(1640,2938) curated (PR #222)

359. DGPP phosphatase (1-16:1, 2-18:1), Golgi membrane, EC 3.1.3.-, 3.1.3.4
   H2O + 1,2-diacylglycerol 3-diphosphate (1-16:1, 2-18:1) => phosphate + phosphatidate (1-16:1, 2-18:1) + 2 H+  (Golgi membrane)
   Genes: LPP1 [YDR503C]
   Evidence: PMID 22345606
   Note: model.S(1640,1911) curated (PR #222)

360. PA kinase (1-16:1, 2-18:1), Golgi membrane
   phosphatidate (1-16:1, 2-18:1) + H+ + ATP <=> ADP + 1,2-diacylglycerol 3-diphosphate (1-16:1, 2-18:1)  (Golgi membrane)
   Note: model.S(1640,2939) curated (PR #222)

361. DGPP phosphatase (1-18:0, 2-18:1), Golgi membrane, EC 3.1.3.-, 3.1.3.4
   H2O + 1,2-diacylglycerol 3-diphosphate (1-18:0, 2-18:1) => phosphate + phosphatidate (1-18:0, 2-18:1) + 2 H+  (Golgi membrane)
   Genes: LPP1 [YDR503C]
   Evidence: PMID 22345606
   Note: model.S(1640,1912) curated (PR #222)

362. PA kinase (1-18:0, 2-18:1), Golgi membrane
   phosphatidate (1-18:0, 2-18:1) + H+ + ATP <=> ADP + 1,2-diacylglycerol 3-diphosphate (1-18:0, 2-18:1)  (Golgi membrane)
   Note: model.S(1640,2940) curated (PR #222)

363. DGPP phosphatase (1-18:1, 2-18:1), Golgi membrane, EC 3.1.3.-, 3.1.3.4
   H2O + 1,2-diacylglycerol 3-diphosphate (1-18:1, 2-18:1) => phosphate + phosphatidate (1-18:1, 2-18:1) + 2 H+  (Golgi membrane)
   Genes: LPP1 [YDR503C]
   Evidence: PMID 22345606
   Note: model.S(1640,1913) curated (PR #222)

364. PA kinase (1-18:1, 2-18:1), Golgi membrane
   phosphatidate (1-18:1, 2-18:1) + H+ + ATP <=> ADP + 1,2-diacylglycerol 3-diphosphate (1-18:1, 2-18:1)  (Golgi membrane)
   Note: model.S(1640,2941) curated (PR #222)